A KEGG organism pathway
Organism: Ectopseudomonas hydrolytica (Prokaryotes > Bacteria > other Gammaproteobacteria > Ectopseudomonas)
Derived from the reference map by orthology, which does not show that the pathway is active here.
Only part of this genome's gene assignments is listed here.

[Reaction sequence 1]
1. Nitrate => Nitrite. Nitrite + Acceptor + H2O <=> Nitrate + Reduced acceptor (R00798, EC 1.7.99.-). Catalysed by nitrate reductase (cytochrome): napA (NLY38_07790); nitrate reductase (cytochrome), electron transfer subunit: NLY38_07785.
2. Nitrite => Ammonia. Ammonia + 3 NAD+ + 2 H2O <=> Nitrite + 3 NADH + 3 H+ (R00787, EC 1.7.1.4). Catalysed by nitrite reductase [NAD(P)H] small subunit: nirD (NLY38_13460); nitrite reductase [NAD(P)H] large subunit: nirB (NLY38_13455). Alternatively: Ammonia + 3 NADP+ + 2 H2O <=> Nitrite + 3 NADPH + 3 H+ (R00789, EC 1.7.1.4). Catalysed by nitrite reductase [NAD(P)H] small subunit: nirD; nitrite reductase [NAD(P)H] large subunit: nirB.

[Further reactions]
  Nitrate => Nitrite. 2 Ferrocytochrome + Nitrate <=> 2 Ferricytochrome + Nitrite + H2O (R03071, EC 1.9.6.1). Catalysed by nitrate reductase (cytochrome): napA.

This pathway is Nitrogen cycle - Ectopseudomonas hydrolytica.
KEGG pathway phf01310
Class: Pathway map

[Modules complete in this genome]
  Assimilatory nitrate reduction, nitrate => ammonia (M00531)
